ROS detoxification in Enterococcus faecalis TX1342
Subsystem of AGORA2 Enterococcus faecalis TX1342, a genome-scale metabolic model of Enterococcus faecalis TX1342, version 2.01. It holds 3 reactions and 3 genes.

1. Superoxide Dismutase (SPODM), EC 1.15.1.1
   2 H+ + 2 superoxide => Hydrogen peroxide + O2  (cytosol)
   Genes: HMPREF9518_RS10460

2. hydrogen peroxide reductase (thioredoxin) (THIORDXi), EC 1.11.1.7
   Hydrogen peroxide + Reduced thioredoxin => 2 H2O + Oxidized thioredoxin  (cytosol)
   Genes: HMPREF9518_RS14435

3. Hydrogen-Peroxide:Hydrogen-Peroxide Oxidoreductase Ec:1.11.1.6 (r0010)
   2 Hydrogen peroxide => 2 H2O + O2  (cytosol)
   Genes: HMPREF9518_RS15040

Genes: HMPREF9518_RS10460, HMPREF9518_RS14435, HMPREF9518_RS15040